glycolysis I (from glucose 6-phosphate) in an organism or community that the file does not name
Subsystem of miBC2022_Adlercreutzia_murintestinalis_DSM112345-draft (thh32/MiMiC2), a genome-scale metabolic model of an organism or community that the file does not name. It holds 21 reactions and 7 genes.

1. 2-phospho-D-glycerate hydro-lyase (phosphoenolpyruvate-forming) (rxn00459_c0), EC 4.2.1.11
   2-Phospho-D-glycerate <-> H2O + Phosphoenolpyruvate  (cytosol)
   Genes: NODE_2_length_128759_cov_15.094683_75521_76810

2. ATP:pyruvate 2-O-phosphotransferase (rxn00148_c0), EC 2.7.1.40
   H+ + ADP + Phosphoenolpyruvate -> Pyruvate + ATP  (cytosol)
   Genes: NODE_12_length_66642_cov_15.469842_35276_33909

3. GTP:pyruvate 2-O-phosphotransferase (rxn00304_c0), EC 2.7.1.40
   H+ + Phosphoenolpyruvate + GDP -> Pyruvate + GTP  (cytosol)
   Genes: NODE_12_length_66642_cov_15.469842_35276_33909

4. CTP:pyruvate 2-O-phosphotransferase (rxn00411_c0), EC 2.7.1.40
   H+ + Phosphoenolpyruvate + CDP -> Pyruvate + CTP  (cytosol)
   Genes: NODE_12_length_66642_cov_15.469842_35276_33909

5. UTP:pyruvate 2-O-phosphotransferase (rxn00460_c0), EC 2.7.1.40
   H+ + UDP + Phosphoenolpyruvate -> Pyruvate + UTP  (cytosol)
   Genes: NODE_12_length_66642_cov_15.469842_35276_33909

6. ITP:pyruvate 2-O-phosphotransferase (rxn00517_c0), EC 2.7.1.40
   H+ + Phosphoenolpyruvate + IDP -> Pyruvate + ITP  (cytosol)
   Genes: NODE_12_length_66642_cov_15.469842_35276_33909

7. dATP:pyruvate 2-O-phosphotransferase (rxn00840_c0), EC 2.7.1.40
   H+ + Phosphoenolpyruvate + dADP -> Pyruvate + dATP  (cytosol)
   Genes: NODE_12_length_66642_cov_15.469842_35276_33909

8. dGTP:pyruvate 2-O-phosphotransferase (rxn01354_c0), EC 2.7.1.40
   H+ + Phosphoenolpyruvate + dGDP -> Pyruvate + dGTP  (cytosol)
   Genes: NODE_12_length_66642_cov_15.469842_35276_33909

9. NTP:pyruvate O2-phosphotransferase (rxn01667_c0), EC 2.7.1.40
   H+ + Phosphoenolpyruvate + NDP -> Pyruvate + NTP  (cytosol)
   Genes: NODE_12_length_66642_cov_15.469842_35276_33909

10. D-Fructose-1,6-bisphosphate 1-phosphohydrolase (rxn00549_c0), EC 3.1.3.11
   H2O + D-fructose-1,6-bisphosphate -> Phosphate + D-fructose-6-phosphate  (cytosol)
   Genes: NODE_3_length_125687_cov_15.087445_14899_12986

11. D-glucose-6-phosphate aldose-ketose-isomerase (rxn00558_c0), EC 5.3.1.9
   D-glucose-6-phosphate <-> D-fructose-6-phosphate  (cytosol)

12. beta-D-Glucose 6-phosphate ketol-isomerase (rxn02380_c0), EC 5.3.1.9
   beta-D-Glucose 6-phosphate <-> D-fructose-6-phosphate  (cytosol)

13. D-glyceraldehyde-3-phosphate aldose-ketose-isomerase (rxn00747_c0), EC 5.3.1.1
   Glyceraldehyde3-phosphate <-> Glycerone-phosphate  (cytosol)
   Genes: NODE_15_length_57909_cov_14.628095_54945_55706

14. D-Glyceraldehyde-3-phosphate:NAD+ oxidoreductase(phosphorylating) (rxn00781_c0), EC 1.2.1.12
   Phosphate + NAD + Glyceraldehyde3-phosphate <-> H+ + NADH + 1,3-Bisphospho-D-glycerate  (cytosol)
   Genes: NODE_15_length_57909_cov_14.628095_52556_53545

15. ATP:3-phospho-D-glycerate 1-phosphotransferase (rxn01100_c0), EC 2.7.2.3
   ATP + 3-Phosphoglycerate <-> ADP + 1,3-Bisphospho-D-glycerate  (cytosol)
   Genes: NODE_15_length_57909_cov_14.628095_53759_54925

16. 2-Phospho-D-glycerate 2,3-phosphomutase (rxn01106_c0), EC 5.4.2.12
   2-Phospho-D-glycerate <-> 3-Phosphoglycerate  (cytosol)
   Genes: NODE_15_length_57909_cov_14.628095_55764_57290

17. alpha-D-Glucose 6-phosphate ketol-isomerase (rxn01977_c0), EC 5.3.1.9
   D-glucose-6-phosphate <-> beta-D-Glucose 6-phosphate  (cytosol)

18. 3-Phospho-D-erythronate hydro-lyase (rxn02936_c0), EC 4.2.1.11
   3-Phospho-D-erythronate <-> H2O + Phosphoenol-4-deoxy-3-tetrulosonate  (cytosol)
   Genes: NODE_2_length_128759_cov_15.094683_75521_76810

19. alpha-D-Glucose 6-phosphate ketol-isomerase (rxn15364_c0), EC 5.3.1.9
   6-O-phosphonato-alpha-D-glucopyranose <-> 6-O-phosphonato-beta-D-fructofuranose  (cytosol)

20. beta-D-Fructose 1,6-bisphosphate 1-phosphohydrolase (rxn15494_c0), EC 3.1.3.11
   H2O + 1,6-di-O-phosphonato-beta-D-fructofuranose -> Phosphate + 6-O-phosphonato-beta-D-fructofuranose  (cytosol)
   Genes: NODE_3_length_125687_cov_15.087445_14899_12986

21. Fructose-bisphosphatase (rxn33589_c0), EC 3.1.3.11
   H2O + 1,6-di-O-phosphonato-beta-D-fructofuranose -> Phosphate + D-fructose-6-phosphate  (cytosol)
   Genes: NODE_3_length_125687_cov_15.087445_14899_12986